Phosphatidate phosphatase LPIN1 (gene LPIN1, UniProt Q14693, HMDBP11805, locus 2p25.1); also called Lipin-1 (part 65 of 86)

Organism: Homo sapiens

Pathways
De Novo Triacylglycerol Biosynthesis TG(24:1(15Z)/14:1(9Z)/22:4(7Z,10Z,13Z,16Z)) (SMP23873); De Novo Triacylglycerol Biosynthesis TG(24:1(15Z)/14:1(9Z)/22:5(4Z,7Z,10Z,13Z,16Z)) (SMP23874); De Novo Triacylglycerol Biosynthesis TG(24:1(15Z)/14:1(9Z)/22:5(7Z,10Z,13Z,16Z,19Z)) (SMP23879); De Novo Triacylglycerol Biosynthesis TG(24:1(15Z)/14:1(9Z)/22:6(4Z,7Z,10Z,13Z,16Z,19Z)) (SMP23880); De Novo Triacylglycerol Biosynthesis TG(24:1(15Z)/14:1(9Z)/24:1(15Z)) (SMP23868); De Novo Triacylglycerol Biosynthesis TG(24:1(15Z)/15:0/18:2(9Z,12Z)) (SMP23791); De Novo Triacylglycerol Biosynthesis TG(24:1(15Z)/15:0/18:3(6Z,9Z,12Z)) (SMP23792); De Novo Triacylglycerol Biosynthesis TG(24:1(15Z)/15:0/18:3(9Z,12Z,15Z)) (SMP23797); De Novo Triacylglycerol Biosynthesis TG(24:1(15Z)/15:0/18:4(6Z,9Z,12Z,15Z)) (SMP23798); De Novo Triacylglycerol Biosynthesis TG(24:1(15Z)/15:0/20:2(11Z,14Z)) (SMP37071); De Novo Triacylglycerol Biosynthesis TG(24:1(15Z)/15:0/20:3(8Z,11Z,14Z)) (SMP37072); De Novo Triacylglycerol Biosynthesis TG(24:1(15Z)/15:0/20:4(5Z,8Z,11Z,14Z)) (SMP23793); De Novo Triacylglycerol Biosynthesis TG(24:1(15Z)/15:0/20:4(8Z,11Z,14Z,17Z)) (SMP23799); De Novo Triacylglycerol Biosynthesis TG(24:1(15Z)/15:0/20:5(5Z,8Z,11Z,14Z,17Z)) (SMP23800); De Novo Triacylglycerol Biosynthesis TG(24:1(15Z)/15:0/22:2(13Z,16Z)) (SMP23794); De Novo Triacylglycerol Biosynthesis TG(24:1(15Z)/15:0/22:4(7Z,10Z,13Z,16Z)) (SMP23795); De Novo Triacylglycerol Biosynthesis TG(24:1(15Z)/15:0/22:5(4Z,7Z,10Z,13Z,16Z)) (SMP23796); De Novo Triacylglycerol Biosynthesis TG(24:1(15Z)/15:0/22:5(7Z,10Z,13Z,16Z,19Z)) (SMP23801); De Novo Triacylglycerol Biosynthesis TG(24:1(15Z)/15:0/22:6(4Z,7Z,10Z,13Z,16Z,19Z)) (SMP23802); De Novo Triacylglycerol Biosynthesis TG(24:1(15Z)/15:0/24:1(15Z)) (SMP23790); De Novo Triacylglycerol Biosynthesis TG(24:1(15Z)/16:0/18:2(9Z,12Z)) (SMP23804); De Novo Triacylglycerol Biosynthesis TG(24:1(15Z)/16:0/18:3(6Z,9Z,12Z)) (SMP23805); De Novo Triacylglycerol Biosynthesis TG(24:1(15Z)/16:0/18:3(9Z,12Z,15Z)) (SMP23810); De Novo Triacylglycerol Biosynthesis TG(24:1(15Z)/16:0/18:4(6Z,9Z,12Z,15Z)) (SMP23811); De Novo Triacylglycerol Biosynthesis TG(24:1(15Z)/16:0/20:2(11Z,14Z)) (SMP37073); De Novo Triacylglycerol Biosynthesis TG(24:1(15Z)/16:0/20:3(8Z,11Z,14Z)) (SMP37074); De Novo Triacylglycerol Biosynthesis TG(24:1(15Z)/16:0/20:4(5Z,8Z,11Z,14Z)) (SMP23806); De Novo Triacylglycerol Biosynthesis TG(24:1(15Z)/16:0/20:4(8Z,11Z,14Z,17Z)) (SMP23812); De Novo Triacylglycerol Biosynthesis TG(24:1(15Z)/16:0/20:5(5Z,8Z,11Z,14Z,17Z)) (SMP23813); De Novo Triacylglycerol Biosynthesis TG(24:1(15Z)/16:0/22:2(13Z,16Z)) (SMP23807); De Novo Triacylglycerol Biosynthesis TG(24:1(15Z)/16:0/22:4(7Z,10Z,13Z,16Z)) (SMP23808); De Novo Triacylglycerol Biosynthesis TG(24:1(15Z)/16:0/22:5(4Z,7Z,10Z,13Z,16Z)) (SMP23809); De Novo Triacylglycerol Biosynthesis TG(24:1(15Z)/16:0/22:5(7Z,10Z,13Z,16Z,19Z)) (SMP23814); De Novo Triacylglycerol Biosynthesis TG(24:1(15Z)/16:0/22:6(4Z,7Z,10Z,13Z,16Z,19Z)) (SMP23815); De Novo Triacylglycerol Biosynthesis TG(24:1(15Z)/16:0/24:1(15Z)) (SMP23803); De Novo Triacylglycerol Biosynthesis TG(24:1(15Z)/16:1(9Z)/18:2(9Z,12Z)) (SMP23882); De Novo Triacylglycerol Biosynthesis TG(24:1(15Z)/16:1(9Z)/18:3(6Z,9Z,12Z)) (SMP23883); De Novo Triacylglycerol Biosynthesis TG(24:1(15Z)/16:1(9Z)/18:3(9Z,12Z,15Z)) (SMP23888); De Novo Triacylglycerol Biosynthesis TG(24:1(15Z)/16:1(9Z)/18:4(6Z,9Z,12Z,15Z)) (SMP23889); De Novo Triacylglycerol Biosynthesis TG(24:1(15Z)/16:1(9Z)/20:2(11Z,14Z)) (SMP37075); De Novo Triacylglycerol Biosynthesis TG(24:1(15Z)/16:1(9Z)/20:3(8Z,11Z,14Z)) (SMP37076); De Novo Triacylglycerol Biosynthesis TG(24:1(15Z)/16:1(9Z)/20:4(5Z,8Z,11Z,14Z)) (SMP23884); De Novo Triacylglycerol Biosynthesis TG(24:1(15Z)/16:1(9Z)/20:4(8Z,11Z,14Z,17Z)) (SMP23890); De Novo Triacylglycerol Biosynthesis TG(24:1(15Z)/16:1(9Z)/20:5(5Z,8Z,11Z,14Z,17Z)) (SMP23891); De Novo Triacylglycerol Biosynthesis TG(24:1(15Z)/16:1(9Z)/22:2(13Z,16Z)) (SMP23885); De Novo Triacylglycerol Biosynthesis TG(24:1(15Z)/16:1(9Z)/22:4(7Z,10Z,13Z,16Z)) (SMP23886); De Novo Triacylglycerol Biosynthesis TG(24:1(15Z)/16:1(9Z)/22:5(4Z,7Z,10Z,13Z,16Z)) (SMP23887); De Novo Triacylglycerol Biosynthesis TG(24:1(15Z)/16:1(9Z)/22:5(7Z,10Z,13Z,16Z,19Z)) (SMP23892); De Novo Triacylglycerol Biosynthesis TG(24:1(15Z)/16:1(9Z)/22:6(4Z,7Z,10Z,13Z,16Z,19Z)) (SMP23893); De Novo Triacylglycerol Biosynthesis TG(24:1(15Z)/16:1(9Z)/24:1(15Z)) (SMP23881); De Novo Triacylglycerol Biosynthesis TG(24:1(15Z)/18:0/18:2(9Z,12Z)) (SMP23817); De Novo Triacylglycerol Biosynthesis TG(24:1(15Z)/18:0/18:3(6Z,9Z,12Z)) (SMP23818); De Novo Triacylglycerol Biosynthesis TG(24:1(15Z)/18:0/18:3(9Z,12Z,15Z)) (SMP23823); De Novo Triacylglycerol Biosynthesis TG(24:1(15Z)/18:0/18:4(6Z,9Z,12Z,15Z)) (SMP23824); De Novo Triacylglycerol Biosynthesis TG(24:1(15Z)/18:0/20:2(11Z,14Z)) (SMP37077); De Novo Triacylglycerol Biosynthesis TG(24:1(15Z)/18:0/20:3(8Z,11Z,14Z)) (SMP37078); De Novo Triacylglycerol Biosynthesis TG(24:1(15Z)/18:0/20:4(5Z,8Z,11Z,14Z)) (SMP23819); De Novo Triacylglycerol Biosynthesis TG(24:1(15Z)/18:0/20:4(8Z,11Z,14Z,17Z)) (SMP23825); De Novo Triacylglycerol Biosynthesis TG(24:1(15Z)/18:0/20:5(5Z,8Z,11Z,14Z,17Z)) (SMP23826); De Novo Triacylglycerol Biosynthesis TG(24:1(15Z)/18:0/22:2(13Z,16Z)) (SMP23820); De Novo Triacylglycerol Biosynthesis TG(24:1(15Z)/18:0/22:4(7Z,10Z,13Z,16Z)) (SMP23821); De Novo Triacylglycerol Biosynthesis TG(24:1(15Z)/18:0/22:5(4Z,7Z,10Z,13Z,16Z)) (SMP23822); De Novo Triacylglycerol Biosynthesis TG(24:1(15Z)/18:0/22:5(7Z,10Z,13Z,16Z,19Z)) (SMP23827); De Novo Triacylglycerol Biosynthesis TG(24:1(15Z)/18:0/22:6(4Z,7Z,10Z,13Z,16Z,19Z)) (SMP23828); De Novo Triacylglycerol Biosynthesis TG(24:1(15Z)/18:0/24:1(15Z)) (SMP23816); De Novo Triacylglycerol Biosynthesis TG(24:1(15Z)/18:1(11Z)/18:2(9Z,12Z)) (SMP23895); De Novo Triacylglycerol Biosynthesis TG(24:1(15Z)/18:1(11Z)/18:3(6Z,9Z,12Z)) (SMP23896); De Novo Triacylglycerol Biosynthesis TG(24:1(15Z)/18:1(11Z)/18:3(9Z,12Z,15Z)) (SMP23901); De Novo Triacylglycerol Biosynthesis TG(24:1(15Z)/18:1(11Z)/18:4(6Z,9Z,12Z,15Z)) (SMP23902); De Novo Triacylglycerol Biosynthesis TG(24:1(15Z)/18:1(11Z)/20:2(11Z,14Z)) (SMP37079); De Novo Triacylglycerol Biosynthesis TG(24:1(15Z)/18:1(11Z)/20:3(8Z,11Z,14Z)) (SMP37080); De Novo Triacylglycerol Biosynthesis TG(24:1(15Z)/18:1(11Z)/20:4(5Z,8Z,11Z,14Z)) (SMP23897); De Novo Triacylglycerol Biosynthesis TG(24:1(15Z)/18:1(11Z)/20:4(8Z,11Z,14Z,17Z)) (SMP23903); De Novo Triacylglycerol Biosynthesis TG(24:1(15Z)/18:1(11Z)/20:5(5Z,8Z,11Z,14Z,17Z)) (SMP23904); De Novo Triacylglycerol Biosynthesis TG(24:1(15Z)/18:1(11Z)/22:2(13Z,16Z)) (SMP23898); De Novo Triacylglycerol Biosynthesis TG(24:1(15Z)/18:1(11Z)/22:4(7Z,10Z,13Z,16Z)) (SMP23899); De Novo Triacylglycerol Biosynthesis TG(24:1(15Z)/18:1(11Z)/22:5(4Z,7Z,10Z,13Z,16Z)) (SMP23900); De Novo Triacylglycerol Biosynthesis TG(24:1(15Z)/18:1(11Z)/22:5(7Z,10Z,13Z,16Z,19Z)) (SMP23905); De Novo Triacylglycerol Biosynthesis TG(24:1(15Z)/18:1(11Z)/22:6(4Z,7Z,10Z,13Z,16Z,19Z)) (SMP23906); De Novo Triacylglycerol Biosynthesis TG(24:1(15Z)/18:1(11Z)/24:1(15Z)) (SMP23894); De Novo Triacylglycerol Biosynthesis TG(24:1(15Z)/18:1(9Z)/18:2(9Z,12Z)) (SMP23908); De Novo Triacylglycerol Biosynthesis TG(24:1(15Z)/18:1(9Z)/18:3(6Z,9Z,12Z)) (SMP23909); De Novo Triacylglycerol Biosynthesis TG(24:1(15Z)/18:1(9Z)/18:3(9Z,12Z,15Z)) (SMP23914); De Novo Triacylglycerol Biosynthesis TG(24:1(15Z)/18:1(9Z)/18:4(6Z,9Z,12Z,15Z)) (SMP23915); De Novo Triacylglycerol Biosynthesis TG(24:1(15Z)/18:1(9Z)/20:2(11Z,14Z)) (SMP37081); De Novo Triacylglycerol Biosynthesis TG(24:1(15Z)/18:1(9Z)/20:3(8Z,11Z,14Z)) (SMP37082); De Novo Triacylglycerol Biosynthesis TG(24:1(15Z)/18:1(9Z)/20:4(5Z,8Z,11Z,14Z)) (SMP23910); De Novo Triacylglycerol Biosynthesis TG(24:1(15Z)/18:1(9Z)/20:4(8Z,11Z,14Z,17Z)) (SMP23916); De Novo Triacylglycerol Biosynthesis TG(24:1(15Z)/18:1(9Z)/20:5(5Z,8Z,11Z,14Z,17Z)) (SMP23917); De Novo Triacylglycerol Biosynthesis TG(24:1(15Z)/18:1(9Z)/22:2(13Z,16Z)) (SMP23911); De Novo Triacylglycerol Biosynthesis TG(24:1(15Z)/18:1(9Z)/22:4(7Z,10Z,13Z,16Z)) (SMP23912); De Novo Triacylglycerol Biosynthesis TG(24:1(15Z)/18:1(9Z)/22:5(4Z,7Z,10Z,13Z,16Z)) (SMP23913); De Novo Triacylglycerol Biosynthesis TG(24:1(15Z)/18:1(9Z)/22:5(7Z,10Z,13Z,16Z,19Z)) (SMP23918); De Novo Triacylglycerol Biosynthesis TG(24:1(15Z)/18:1(9Z)/22:6(4Z,7Z,10Z,13Z,16Z,19Z)) (SMP23919); De Novo Triacylglycerol Biosynthesis TG(24:1(15Z)/18:1(9Z)/24:1(15Z)) (SMP23907); De Novo Triacylglycerol Biosynthesis TG(24:1(15Z)/18:2(9Z,12Z)/18:2(9Z,12Z)) (SMP23973); De Novo Triacylglycerol Biosynthesis TG(24:1(15Z)/18:2(9Z,12Z)/18:3(6Z,9Z,12Z)) (SMP23974); De Novo Triacylglycerol Biosynthesis TG(24:1(15Z)/18:2(9Z,12Z)/18:3(9Z,12Z,15Z)) (SMP23979); De Novo Triacylglycerol Biosynthesis TG(24:1(15Z)/18:2(9Z,12Z)/18:4(6Z,9Z,12Z,15Z)) (SMP23980); De Novo Triacylglycerol Biosynthesis TG(24:1(15Z)/18:2(9Z,12Z)/20:2(11Z,14Z)) (SMP37083); De Novo Triacylglycerol Biosynthesis TG(24:1(15Z)/18:2(9Z,12Z)/20:3(8Z,11Z,14Z)) (SMP37084); De Novo Triacylglycerol Biosynthesis TG(24:1(15Z)/18:2(9Z,12Z)/20:4(5Z,8Z,11Z,14Z)) (SMP23975); De Novo Triacylglycerol Biosynthesis TG(24:1(15Z)/18:2(9Z,12Z)/20:4(8Z,11Z,14Z,17Z)) (SMP23981); De Novo Triacylglycerol Biosynthesis TG(24:1(15Z)/18:2(9Z,12Z)/20:5(5Z,8Z,11Z,14Z,17Z)) (SMP23982); De Novo Triacylglycerol Biosynthesis TG(24:1(15Z)/18:2(9Z,12Z)/22:2(13Z,16Z)) (SMP23976); De Novo Triacylglycerol Biosynthesis TG(24:1(15Z)/18:2(9Z,12Z)/22:4(7Z,10Z,13Z,16Z)) (SMP23977); De Novo Triacylglycerol Biosynthesis TG(24:1(15Z)/18:2(9Z,12Z)/22:5(4Z,7Z,10Z,13Z,16Z)) (SMP23978); De Novo Triacylglycerol Biosynthesis TG(24:1(15Z)/18:2(9Z,12Z)/22:5(7Z,10Z,13Z,16Z,19Z)) (SMP23983); De Novo Triacylglycerol Biosynthesis TG(24:1(15Z)/18:2(9Z,12Z)/22:6(4Z,7Z,10Z,13Z,16Z,19Z)) (SMP23984); De Novo Triacylglycerol Biosynthesis TG(24:1(15Z)/18:2(9Z,12Z)/24:1(15Z)) (SMP23972); De Novo Triacylglycerol Biosynthesis TG(24:1(15Z)/18:3(6Z,9Z,12Z)/18:2(9Z,12Z)) (SMP23986); De Novo Triacylglycerol Biosynthesis TG(24:1(15Z)/18:3(6Z,9Z,12Z)/18:3(6Z,9Z,12Z)) (SMP23987); De Novo Triacylglycerol Biosynthesis TG(24:1(15Z)/18:3(6Z,9Z,12Z)/18:3(9Z,12Z,15Z)) (SMP23992); De Novo Triacylglycerol Biosynthesis TG(24:1(15Z)/18:3(6Z,9Z,12Z)/18:4(6Z,9Z,12Z,15Z)) (SMP23993); De Novo Triacylglycerol Biosynthesis TG(24:1(15Z)/18:3(6Z,9Z,12Z)/20:2(11Z,14Z)) (SMP37085); De Novo Triacylglycerol Biosynthesis TG(24:1(15Z)/18:3(6Z,9Z,12Z)/20:3(8Z,11Z,14Z)) (SMP37086); De Novo Triacylglycerol Biosynthesis TG(24:1(15Z)/18:3(6Z,9Z,12Z)/20:4(5Z,8Z,11Z,14Z)) (SMP23988); De Novo Triacylglycerol Biosynthesis TG(24:1(15Z)/18:3(6Z,9Z,12Z)/20:4(8Z,11Z,14Z,17Z)) (SMP23994); De Novo Triacylglycerol Biosynthesis TG(24:1(15Z)/18:3(6Z,9Z,12Z)/20:5(5Z,8Z,11Z,14Z,17Z)) (SMP23995); De Novo Triacylglycerol Biosynthesis TG(24:1(15Z)/18:3(6Z,9Z,12Z)/22:2(13Z,16Z)) (SMP23989); De Novo Triacylglycerol Biosynthesis TG(24:1(15Z)/18:3(6Z,9Z,12Z)/22:4(7Z,10Z,13Z,16Z)) (SMP23990); De Novo Triacylglycerol Biosynthesis TG(24:1(15Z)/18:3(6Z,9Z,12Z)/22:5(4Z,7Z,10Z,13Z,16Z)) (SMP23991); De Novo Triacylglycerol Biosynthesis TG(24:1(15Z)/18:3(6Z,9Z,12Z)/22:5(7Z,10Z,13Z,16Z,19Z)) (SMP23996); De Novo Triacylglycerol Biosynthesis TG(24:1(15Z)/18:3(6Z,9Z,12Z)/22:6(4Z,7Z,10Z,13Z,16Z,19Z)) (SMP23997); De Novo Triacylglycerol Biosynthesis TG(24:1(15Z)/18:3(6Z,9Z,12Z)/24:1(15Z)) (SMP23985); De Novo Triacylglycerol Biosynthesis TG(24:1(15Z)/18:3(9Z,12Z,15Z)/18:2(9Z,12Z)) (SMP24051); De Novo Triacylglycerol Biosynthesis TG(24:1(15Z)/18:3(9Z,12Z,15Z)/18:3(6Z,9Z,12Z)) (SMP24052); De Novo Triacylglycerol Biosynthesis TG(24:1(15Z)/18:3(9Z,12Z,15Z)/18:3(9Z,12Z,15Z)) (SMP24057); De Novo Triacylglycerol Biosynthesis TG(24:1(15Z)/18:3(9Z,12Z,15Z)/18:4(6Z,9Z,12Z,15Z)) (SMP24058); De Novo Triacylglycerol Biosynthesis TG(24:1(15Z)/18:3(9Z,12Z,15Z)/20:2(11Z,14Z)) (SMP37087); De Novo Triacylglycerol Biosynthesis TG(24:1(15Z)/18:3(9Z,12Z,15Z)/20:3(8Z,11Z,14Z)) (SMP37088); De Novo Triacylglycerol Biosynthesis TG(24:1(15Z)/18:3(9Z,12Z,15Z)/20:4(5Z,8Z,11Z,14Z)) (SMP24053); De Novo Triacylglycerol Biosynthesis TG(24:1(15Z)/18:3(9Z,12Z,15Z)/20:4(8Z,11Z,14Z,17Z)) (SMP24059); De Novo Triacylglycerol Biosynthesis TG(24:1(15Z)/18:3(9Z,12Z,15Z)/20:5(5Z,8Z,11Z,14Z,17Z)) (SMP24060); De Novo Triacylglycerol Biosynthesis TG(24:1(15Z)/18:3(9Z,12Z,15Z)/22:2(13Z,16Z)) (SMP24054); De Novo Triacylglycerol Biosynthesis TG(24:1(15Z)/18:3(9Z,12Z,15Z)/22:4(7Z,10Z,13Z,16Z)) (SMP24055); De Novo Triacylglycerol Biosynthesis TG(24:1(15Z)/18:3(9Z,12Z,15Z)/22:5(4Z,7Z,10Z,13Z,16Z)) (SMP24056); De Novo Triacylglycerol Biosynthesis TG(24:1(15Z)/18:3(9Z,12Z,15Z)/22:5(7Z,10Z,13Z,16Z,19Z)) (SMP24061); De Novo Triacylglycerol Biosynthesis TG(24:1(15Z)/18:3(9Z,12Z,15Z)/22:6(4Z,7Z,10Z,13Z,16Z,19Z)) (SMP24062); De Novo Triacylglycerol Biosynthesis TG(24:1(15Z)/18:3(9Z,12Z,15Z)/24:1(15Z)) (SMP24050); De Novo Triacylglycerol Biosynthesis TG(24:1(15Z)/18:4(6Z,9Z,12Z,15Z)/18:2(9Z,12Z)) (SMP24064); De Novo Triacylglycerol Biosynthesis TG(24:1(15Z)/18:4(6Z,9Z,12Z,15Z)/18:3(6Z,9Z,12Z)) (SMP24065); De Novo Triacylglycerol Biosynthesis TG(24:1(15Z)/18:4(6Z,9Z,12Z,15Z)/18:3(9Z,12Z,15Z)) (SMP24070); De Novo Triacylglycerol Biosynthesis TG(24:1(15Z)/18:4(6Z,9Z,12Z,15Z)/18:4(6Z,9Z,12Z,15Z)) (SMP24071); De Novo Triacylglycerol Biosynthesis TG(24:1(15Z)/18:4(6Z,9Z,12Z,15Z)/20:2(11Z,14Z)) (SMP37089); De Novo Triacylglycerol Biosynthesis TG(24:1(15Z)/18:4(6Z,9Z,12Z,15Z)/20:3(8Z,11Z,14Z)) (SMP37090); De Novo Triacylglycerol Biosynthesis TG(24:1(15Z)/18:4(6Z,9Z,12Z,15Z)/20:4(5Z,8Z,11Z,14Z)) (SMP24066); De Novo Triacylglycerol Biosynthesis TG(24:1(15Z)/18:4(6Z,9Z,12Z,15Z)/20:4(8Z,11Z,14Z,17Z)) (SMP24072); De Novo Triacylglycerol Biosynthesis TG(24:1(15Z)/18:4(6Z,9Z,12Z,15Z)/20:5(5Z,8Z,11Z,14Z,17Z)) (SMP24073); De Novo Triacylglycerol Biosynthesis TG(24:1(15Z)/18:4(6Z,9Z,12Z,15Z)/22:2(13Z,16Z)) (SMP24067); De Novo Triacylglycerol Biosynthesis TG(24:1(15Z)/18:4(6Z,9Z,12Z,15Z)/22:4(7Z,10Z,13Z,16Z)) (SMP24068); De Novo Triacylglycerol Biosynthesis TG(24:1(15Z)/18:4(6Z,9Z,12Z,15Z)/22:5(4Z,7Z,10Z,13Z,16Z)) (SMP24069); De Novo Triacylglycerol Biosynthesis TG(24:1(15Z)/18:4(6Z,9Z,12Z,15Z)/22:5(7Z,10Z,13Z,16Z,19Z)) (SMP24074); De Novo Triacylglycerol Biosynthesis TG(24:1(15Z)/18:4(6Z,9Z,12Z,15Z)/22:6(4Z,7Z,10Z,13Z,16Z,19Z)) (SMP24075); De Novo Triacylglycerol Biosynthesis TG(24:1(15Z)/18:4(6Z,9Z,12Z,15Z)/24:1(15Z)) (SMP24063); De Novo Triacylglycerol Biosynthesis TG(24:1(15Z)/20:0/18:2(9Z,12Z)) (SMP23830); De Novo Triacylglycerol Biosynthesis TG(24:1(15Z)/20:0/18:3(6Z,9Z,12Z)) (SMP23831); De Novo Triacylglycerol Biosynthesis TG(24:1(15Z)/20:0/18:3(9Z,12Z,15Z)) (SMP23836); De Novo Triacylglycerol Biosynthesis TG(24:1(15Z)/20:0/18:4(6Z,9Z,12Z,15Z)) (SMP23837); De Novo Triacylglycerol Biosynthesis TG(24:1(15Z)/20:0/20:2(11Z,14Z)) (SMP37091); De Novo Triacylglycerol Biosynthesis TG(24:1(15Z)/20:0/20:3(8Z,11Z,14Z)) (SMP37092); De Novo Triacylglycerol Biosynthesis TG(24:1(15Z)/20:0/20:4(5Z,8Z,11Z,14Z)) (SMP23832); De Novo Triacylglycerol Biosynthesis TG(24:1(15Z)/20:0/20:4(8Z,11Z,14Z,17Z)) (SMP23838); De Novo Triacylglycerol Biosynthesis TG(24:1(15Z)/20:0/20:5(5Z,8Z,11Z,14Z,17Z)) (SMP23839); De Novo Triacylglycerol Biosynthesis TG(24:1(15Z)/20:0/22:2(13Z,16Z)) (SMP23833); De Novo Triacylglycerol Biosynthesis TG(24:1(15Z)/20:0/22:4(7Z,10Z,13Z,16Z)) (SMP23834); De Novo Triacylglycerol Biosynthesis TG(24:1(15Z)/20:0/22:5(4Z,7Z,10Z,13Z,16Z)) (SMP23835); De Novo Triacylglycerol Biosynthesis TG(24:1(15Z)/20:0/22:5(7Z,10Z,13Z,16Z,19Z)) (SMP23840); De Novo Triacylglycerol Biosynthesis TG(24:1(15Z)/20:0/22:6(4Z,7Z,10Z,13Z,16Z,19Z)) (SMP23841); De Novo Triacylglycerol Biosynthesis TG(24:1(15Z)/20:0/24:1(15Z)) (SMP23829); De Novo Triacylglycerol Biosynthesis TG(24:1(15Z)/20:1(11Z)/18:2(9Z,12Z)) (SMP23921); De Novo Triacylglycerol Biosynthesis TG(24:1(15Z)/20:1(11Z)/18:3(6Z,9Z,12Z)) (SMP23922); De Novo Triacylglycerol Biosynthesis TG(24:1(15Z)/20:1(11Z)/18:3(9Z,12Z,15Z)) (SMP23927); De Novo Triacylglycerol Biosynthesis TG(24:1(15Z)/20:1(11Z)/18:4(6Z,9Z,12Z,15Z)) (SMP23928); De Novo Triacylglycerol Biosynthesis TG(24:1(15Z)/20:1(11Z)/20:2(11Z,14Z)) (SMP37093); De Novo Triacylglycerol Biosynthesis TG(24:1(15Z)/20:1(11Z)/20:3(8Z,11Z,14Z)) (SMP37094); De Novo Triacylglycerol Biosynthesis TG(24:1(15Z)/20:1(11Z)/20:4(5Z,8Z,11Z,14Z)) (SMP23923); De Novo Triacylglycerol Biosynthesis TG(24:1(15Z)/20:1(11Z)/20:4(8Z,11Z,14Z,17Z)) (SMP23929); De Novo Triacylglycerol Biosynthesis TG(24:1(15Z)/20:1(11Z)/20:5(5Z,8Z,11Z,14Z,17Z)) (SMP23930); De Novo Triacylglycerol Biosynthesis TG(24:1(15Z)/20:1(11Z)/22:2(13Z,16Z)) (SMP23924); De Novo Triacylglycerol Biosynthesis TG(24:1(15Z)/20:1(11Z)/22:4(7Z,10Z,13Z,16Z)) (SMP23925); De Novo Triacylglycerol Biosynthesis TG(24:1(15Z)/20:1(11Z)/22:5(4Z,7Z,10Z,13Z,16Z)) (SMP23926); De Novo Triacylglycerol Biosynthesis TG(24:1(15Z)/20:1(11Z)/22:5(7Z,10Z,13Z,16Z,19Z)) (SMP23931); De Novo Triacylglycerol Biosynthesis TG(24:1(15Z)/20:1(11Z)/22:6(4Z,7Z,10Z,13Z,16Z,19Z)) (SMP23932); De Novo Triacylglycerol Biosynthesis TG(24:1(15Z)/20:1(11Z)/24:1(15Z)) (SMP23920); De Novo Triacylglycerol Biosynthesis TG(24:1(15Z)/20:2(11Z,14Z)/18:2(9Z,12Z)) (SMP37095); De Novo Triacylglycerol Biosynthesis TG(24:1(15Z)/20:2(11Z,14Z)/18:3(6Z,9Z,12Z)) (SMP37096); De Novo Triacylglycerol Biosynthesis TG(24:1(15Z)/20:2(11Z,14Z)/18:3(9Z,12Z,15Z)) (SMP37097); De Novo Triacylglycerol Biosynthesis TG(24:1(15Z)/20:2(11Z,14Z)/18:4(6Z,9Z,12Z,15Z)) (SMP37098); De Novo Triacylglycerol Biosynthesis TG(24:1(15Z)/20:2(11Z,14Z)/20:2(11Z,14Z)) (SMP37099); De Novo Triacylglycerol Biosynthesis TG(24:1(15Z)/20:2(11Z,14Z)/20:3(8Z,11Z,14Z)) (SMP37100); De Novo Triacylglycerol Biosynthesis TG(24:1(15Z)/20:2(11Z,14Z)/20:4(5Z,8Z,11Z,14Z)) (SMP37101); De Novo Triacylglycerol Biosynthesis TG(24:1(15Z)/20:2(11Z,14Z)/20:4(8Z,11Z,14Z,17Z)) (SMP37102); De Novo Triacylglycerol Biosynthesis TG(24:1(15Z)/20:2(11Z,14Z)/20:5(5Z,8Z,11Z,14Z,17Z)) (SMP37103); De Novo Triacylglycerol Biosynthesis TG(24:1(15Z)/20:2(11Z,14Z)/22:2(13Z,16Z)) (SMP37104); De Novo Triacylglycerol Biosynthesis TG(24:1(15Z)/20:2(11Z,14Z)/22:4(7Z,10Z,13Z,16Z)) (SMP37105); De Novo Triacylglycerol Biosynthesis TG(24:1(15Z)/20:2(11Z,14Z)/22:5(4Z,7Z,10Z,13Z,16Z)) (SMP37106); De Novo Triacylglycerol Biosynthesis TG(24:1(15Z)/20:2(11Z,14Z)/22:5(7Z,10Z,13Z,16Z,19Z)) (SMP37107); De Novo Triacylglycerol Biosynthesis TG(24:1(15Z)/20:2(11Z,14Z)/22:6(4Z,7Z,10Z,13Z,16Z,19Z)) (SMP37108); De Novo Triacylglycerol Biosynthesis TG(24:1(15Z)/20:2(11Z,14Z)/24:1(15Z)) (SMP37109); De Novo Triacylglycerol Biosynthesis TG(24:1(15Z)/20:3(5Z,8Z,11Z)/18:2(9Z,12Z)) (SMP23934); De Novo Triacylglycerol Biosynthesis TG(24:1(15Z)/20:3(5Z,8Z,11Z)/18:3(6Z,9Z,12Z)) (SMP23935); De Novo Triacylglycerol Biosynthesis TG(24:1(15Z)/20:3(5Z,8Z,11Z)/18:3(9Z,12Z,15Z)) (SMP23940); De Novo Triacylglycerol Biosynthesis TG(24:1(15Z)/20:3(5Z,8Z,11Z)/18:4(6Z,9Z,12Z,15Z)) (SMP23941); De Novo Triacylglycerol Biosynthesis TG(24:1(15Z)/20:3(5Z,8Z,11Z)/20:2(11Z,14Z)) (SMP37110); De Novo Triacylglycerol Biosynthesis TG(24:1(15Z)/20:3(5Z,8Z,11Z)/20:3(8Z,11Z,14Z)) (SMP37111); De Novo Triacylglycerol Biosynthesis TG(24:1(15Z)/20:3(5Z,8Z,11Z)/20:4(5Z,8Z,11Z,14Z)) (SMP23936); De Novo Triacylglycerol Biosynthesis TG(24:1(15Z)/20:3(5Z,8Z,11Z)/20:4(8Z,11Z,14Z,17Z)) (SMP23942); De Novo Triacylglycerol Biosynthesis TG(24:1(15Z)/20:3(5Z,8Z,11Z)/20:5(5Z,8Z,11Z,14Z,17Z)) (SMP23943); De Novo Triacylglycerol Biosynthesis TG(24:1(15Z)/20:3(5Z,8Z,11Z)/22:2(13Z,16Z)) (SMP23937); De Novo Triacylglycerol Biosynthesis TG(24:1(15Z)/20:3(5Z,8Z,11Z)/22:4(7Z,10Z,13Z,16Z)) (SMP23938); De Novo Triacylglycerol Biosynthesis TG(24:1(15Z)/20:3(5Z,8Z,11Z)/22:5(4Z,7Z,10Z,13Z,16Z)) (SMP23939); De Novo Triacylglycerol Biosynthesis TG(24:1(15Z)/20:3(5Z,8Z,11Z)/22:5(7Z,10Z,13Z,16Z,19Z)) (SMP23944); De Novo Triacylglycerol Biosynthesis TG(24:1(15Z)/20:3(5Z,8Z,11Z)/22:6(4Z,7Z,10Z,13Z,16Z,19Z)) (SMP23945); De Novo Triacylglycerol Biosynthesis TG(24:1(15Z)/20:3(5Z,8Z,11Z)/24:1(15Z)) (SMP23933); De Novo Triacylglycerol Biosynthesis TG(24:1(15Z)/20:3(8Z,11Z,14Z)/18:2(9Z,12Z)) (SMP37112); De Novo Triacylglycerol Biosynthesis TG(24:1(15Z)/20:3(8Z,11Z,14Z)/18:3(6Z,9Z,12Z)) (SMP37113); De Novo Triacylglycerol Biosynthesis TG(24:1(15Z)/20:3(8Z,11Z,14Z)/18:3(9Z,12Z,15Z)) (SMP37114); De Novo Triacylglycerol Biosynthesis TG(24:1(15Z)/20:3(8Z,11Z,14Z)/18:4(6Z,9Z,12Z,15Z)) (SMP37115); De Novo Triacylglycerol Biosynthesis TG(24:1(15Z)/20:3(8Z,11Z,14Z)/20:2(11Z,14Z)) (SMP37116); De Novo Triacylglycerol Biosynthesis TG(24:1(15Z)/20:3(8Z,11Z,14Z)/20:3(8Z,11Z,14Z)) (SMP37117); De Novo Triacylglycerol Biosynthesis TG(24:1(15Z)/20:3(8Z,11Z,14Z)/20:4(5Z,8Z,11Z,14Z)) (SMP37118); De Novo Triacylglycerol Biosynthesis TG(24:1(15Z)/20:3(8Z,11Z,14Z)/20:4(8Z,11Z,14Z,17Z)) (SMP37119); De Novo Triacylglycerol Biosynthesis TG(24:1(15Z)/20:3(8Z,11Z,14Z)/20:5(5Z,8Z,11Z,14Z,17Z)) (SMP37120); De Novo Triacylglycerol Biosynthesis TG(24:1(15Z)/20:3(8Z,11Z,14Z)/22:2(13Z,16Z)) (SMP37121); De Novo Triacylglycerol Biosynthesis TG(24:1(15Z)/20:3(8Z,11Z,14Z)/22:4(7Z,10Z,13Z,16Z)) (SMP37122); De Novo Triacylglycerol Biosynthesis TG(24:1(15Z)/20:3(8Z,11Z,14Z)/22:5(4Z,7Z,10Z,13Z,16Z)) (SMP37123); De Novo Triacylglycerol Biosynthesis TG(24:1(15Z)/20:3(8Z,11Z,14Z)/22:5(7Z,10Z,13Z,16Z,19Z)) (SMP37124); De Novo Triacylglycerol Biosynthesis TG(24:1(15Z)/20:3(8Z,11Z,14Z)/22:6(4Z,7Z,10Z,13Z,16Z,19Z)) (SMP37125); De Novo Triacylglycerol Biosynthesis TG(24:1(15Z)/20:3(8Z,11Z,14Z)/24:1(15Z)) (SMP37126); De Novo Triacylglycerol Biosynthesis TG(24:1(15Z)/20:4(5Z,8Z,11Z,14Z)/18:2(9Z,12Z)) (SMP23999); De Novo Triacylglycerol Biosynthesis TG(24:1(15Z)/20:4(5Z,8Z,11Z,14Z)/18:3(6Z,9Z,12Z)) (SMP24000); De Novo Triacylglycerol Biosynthesis TG(24:1(15Z)/20:4(5Z,8Z,11Z,14Z)/18:3(9Z,12Z,15Z)) (SMP24005); De Novo Triacylglycerol Biosynthesis TG(24:1(15Z)/20:4(5Z,8Z,11Z,14Z)/18:4(6Z,9Z,12Z,15Z)) (SMP24006); De Novo Triacylglycerol Biosynthesis TG(24:1(15Z)/20:4(5Z,8Z,11Z,14Z)/20:2(11Z,14Z)) (SMP37127); De Novo Triacylglycerol Biosynthesis TG(24:1(15Z)/20:4(5Z,8Z,11Z,14Z)/20:3(8Z,11Z,14Z)) (SMP37128); De Novo Triacylglycerol Biosynthesis TG(24:1(15Z)/20:4(5Z,8Z,11Z,14Z)/20:4(5Z,8Z,11Z,14Z)) (SMP24001); De Novo Triacylglycerol Biosynthesis TG(24:1(15Z)/20:4(5Z,8Z,11Z,14Z)/20:4(8Z,11Z,14Z,17Z)) (SMP24007); De Novo Triacylglycerol Biosynthesis TG(24:1(15Z)/20:4(5Z,8Z,11Z,14Z)/20:5(5Z,8Z,11Z,14Z,17Z)) (SMP24008); De Novo Triacylglycerol Biosynthesis TG(24:1(15Z)/20:4(5Z,8Z,11Z,14Z)/22:2(13Z,16Z)) (SMP24002)